1176.0 (lanl/friendlyNets): genome-scale metabolic model of Aphanizomenon flos-aquae
File 1176.0.xml in the GitHub repository lanl/friendlyNets.

The model has 1097 reactions, 1076 metabolites and 797 genes. Metabolites by compartment: cytosol 1018, extracellular space 58.
The model file names no subsystems; reactions are grouped by the subsystem or pathway that their identifiers have in BiGG, VMH, KEGG or MetaCyc, so a group may be only a fragment of its pathway.

Subsystems (reactions, genes):
- Reactions with no subsystem: 263, 237
- Transport: 77, 104
- Purine metabolism: 64, 60
- Exchange and demand reactions: 61, 0
- Porphyrin and chlorophyll metabolism: 47, 43
- Pyrimidine metabolism: 43, 23
- Fatty acid biosynthesis: 32, 17
- Phenylalanine, tyrosine and tryptophan biosynthesis: 19, 19
- Lipopolysaccharide biosynthesis: 18, 8
- Folate biosynthesis: 17, 26
- Arginine and proline metabolism: 17, 17
- Glycine, serine and threonine metabolism: 17, 19
- Alanine, aspartate and glutamate metabolism: 16, 21
- Pantothenate and CoA biosynthesis: 15, 8
- Nicotinate and nicotinamide metabolism: 15, 16
- Ubiquinone and other terpenoid-quinone biosynthesis: 15, 15
- Glycolysis / Gluconeogenesis: 14, 21
- Lysine biosynthesis: 14, 13
- Terpenoid backbone biosynthesis: 14, 8
- Pentose phosphate pathway: 14, 16
- Cysteine and methionine metabolism: 13, 14
- Amino sugar and nucleotide sugar metabolism: 13, 13
- Valine, leucine and isoleucine biosynthesis: 12, 13
- Histidine metabolism: 11, 13
- Riboflavin metabolism: 10, 6
- biotin biosynthesis I: 10, 7
- Fatty Acid Degradation: 9, 3
- Fructose and mannose metabolism: 8, 8
- Thiamine metabolism: 8, 6
- One carbon pool by folate: 8, 7
- Starch and sucrose metabolism: 8, 6
- Pyruvate metabolism: 8, 9
- Peptidoglycan biosynthesis: 7, 5
- Citrate cycle (TCA cycle): 7, 6
- Methane metabolism: 7, 7
- Carbon fixation in photosynthetic organisms: 7, 9
- Fatty acid elongation: 7, 1
- Biotin metabolism: 7, 4
- Vitamin B6 metabolism: 6, 6
- Valine, leucine and isoleucine degradation: 6, 2
- Glyoxylate and dicarboxylate metabolism: 6, 7
- molybdenum cofactor biosynthesis: 6, 5
- Glutathione metabolism: 5, 9
- Streptomycin biosynthesis: 5, 9
- Nitrogen metabolism: 5, 7
- Phenylalanine metabolism: 5, 7
- superpathway of chorismate metabolism: 4, 4
- Glycerophospholipid metabolism: 4, 5
- Galactose metabolism: 4, 7
- Sulfur metabolism: 4, 7
- cyanophycin metabolism: 4, 3
- Glycerolipid metabolism: 3, 13
- D-Glutamine and D-glutamate metabolism: 3, 3
- beta-Alanine metabolism: 3, 4
- ubiquinol-8 biosynthesis (eukaryotic): 3, 0
- Pentose and glucuronate interconversions: 2, 1
- Propanoate metabolism: 2, 2
- Lipoic acid metabolism: 2, 1
- Lipid A-core biosynthesis (E. coli K-12): 2, 1
- ATP biosynthesis: 2, 10
- adenosylcobalamin biosynthesis II (aerobic): 2, 3
- D-Alanine metabolism: 2, 2
- aerobic respiration I (cytochrome c): 2, 4
- Tryptophan metabolism: 2, 1
- long-chain fatty acid activation: 2, 3
- bis(guanylyl molybdenum cofactor) biosynthesis: 2, 1
- UDP-N-acetylmuramoyl-pentapeptide biosynthesis III (meso-diaminopimelate containing): 2, 0
- L-methionine biosynthesis I: 2, 0
- (aminomethyl)phosphonate degradation: 1, 1
- Taurine and hypotaurine metabolism: 1, 1
- Cyanoamino acid metabolism: 1, 1
- L-lysine biosynthesis I: 1, 1
- superoxide radicals degradation: 1, 1
- Aminoacyl-tRNA biosynthesis: 1, 1
- rubber biosynthesis: 1, 1
- formaldehyde oxidation II (glutathione-dependent): 1, 1
- heterolactic fermentation: 1, 1
- Butanoate metabolism: 1, 3
- vancomycin resistance I: 1, 1
- enterobacterial common antigen biosynthesis: 1, 1
- phenylmercury acetate degradation: 1, 2
- Carotenoid biosynthesis: 1, 1
- trehalose biosynthesis I: 1, 1
- Aminobenzoate degradation: 1, 13
- superpathway of histidine, purine, and pyrimidine biosynthesis: 1, 1
- 9-decynoate biosynthesis: 1, 2
- muropeptide degradation: 1, 1
- sedoheptulose bisphosphate bypass: 1, 1
- superpathway of purine nucleotides de novo biosynthesis II: 1, 1
- pentose phosphate pathway (oxidative branch) I: 1, 1
- thiamine diphosphate biosynthesis I (E. coli): 1, 1
- thiazole biosynthesis II (aerobic bacteria): 1, 1
- cytidylyl molybdenum cofactor biosynthesis: 1, 1
- prenylated FMNH2 biosynthesis: 1, 1
- guanylyl molybdenum cofactor biosynthesis: 1, 1
- pyruvate fermentation to acetate and lactate I: 1, 4
- superpathway of bacteriochlorophyll a biosynthesis: 1, 3
- superpathway of carotenoid biosynthesis in plants: 1, 2
- lipoate biosynthesis and incorporation III (Bacillus): 1, 1
- glycogen degradation I: 1, 1
- Lysine degradation: 1, 0
- L-lysine degradation VII: 1, 0
- superpathway of (Kdo)2-lipid A biosynthesis: 1, 0
- pyridoxal 5'-phosphate biosynthesis II: 1, 0
- superpathway of fatty acid biosynthesis II (plant): 1, 0
- fatty acid elongation -- saturated: 1, 0
- palmitate biosynthesis I (animals and fungi): 1, 0
- superpathway of pentose and pentitol degradation: 1, 0
- mixed acid fermentation: 1, 0
- dissimilatory sulfate reduction II (to thiosulfate): 1, 0
- L-cysteine degradation II: 1, 0

Biomass reaction biomass: 0.00280616 Siroheme + 0.0311453 phosphatidylethanolamine dioctadecanoyl + 0.0311453 Phosphatidylglycerol dioctadecanoyl + 0.0250106 core oligosaccharide lipid A + 0.0311453 Stearoylcardiolipin (B. subtilis) + 0.00280616 Calomide + 0.00280616 Tetrahydrofolate + 0.00280616 Ubiquinone-8 + 0.00280616 Heme + 0.00280616 Fe2+ + 0.0250106 Peptidoglycan polymer (n subunits) + 0.00280616 Menaquinone 8 + 0.00280616 Riboflavin + 0.00280616 NAD + 40.1102 ATP + 0.219088 L-Glutamate + 0.0908319 UTP + 0.00280616 FMN + 0.00280616 Spermidine + 0.00280616 CoA + 0.00280616 Sulfate + 0.427934 L-Alanine + DNA replication + 0.00280616 Mn2+ + 0.00280616 Zn2+ + 0.211073 L-Threonine + 0.00280616 10-Formyltetrahydrofolate + 0.00280616 Pyridoxal phosphate + 0.00280616 BIOT + 0.00280616 ACP + 0.246697 L-Arginine + 0.00280616 S-Adenosyl-L-methionine + 0.0157642 TTP + Protein biosynthesis + 0.135407 GTP + 0.375389 L-Leucine + 0.00280616 GSH + 0.00280616 Co2+ + 0.00280616 Cu2+ + 0.200831 L-Aspartate + 0.184355 L-Proline + 0.0841036 CTP + 0.00280616 2-Demethylmenaquinone 8 + 0.241799 L-Isoleucine + 0.219088 L-Glutamine + 0.00280616 NADP + 0.00280616 5-Methyltetrahydrofolate + 0.00280616 Ca2+ + 0.50987 Glycine + 0.154519 L-Phenylalanine + RNA transcription + 0.00280616 Putrescine + 0.0162769 dCTP + 0.200831 L-Asparagine + 0.127801 L-Methionine + 0.00280616 UDP-N-acetylglucosamine + 0.0157642 dATP + 0.00280616 Cl- + 0.352233 L-Valine + 0.0250106 Bactoprenyl diphosphate + 0.120677 L-Tyrosine + 0.0472019 L-Tryptophan + 0.0162769 dGTP + 0.00280616 fe3 + 0.0761465 L-Cysteine + 0.00280616 TPP + 0.0792636 L-Histidine + 35.5403 H2O + 0.00280616 FAD + 0.179456 L-Serine + 0.00280616 K+ + 0.285438 L-Lysine + 0.00280616 Mg => 0.00280616 apo-ACP + Biomass + 40 ADP + 40 H+ + 0.4846 PPi + 39.9972 Phosphate + 0.00280616 Dimethylbenzimidazole + 0.0250106 Peptidoglycan polymer (n-1 subunits) + 0.00280616 Cobinamide